One subsystem of AGORA2 Helicobacter pylori PeCan18, a genome-scale metabolic model of Helicobacter pylori PeCan18, version 2.01: 6 reactions and 7 genes.
Reactions are grouped by the subsystem they have in other AGORA2 strains.

reaction | equation | compartment | EC | gene rule | PMID
L-arabinose isomerase | L-arabinose <-> L-Ribulose | cytoplasm | 5.3.1.4 | HPPC18_RS00225 | -
2-dehydro-3-deoxygluconokinase | 2-Dehydro-3-deoxy-D-gluconate + ATP -> 2-Dehydro-3-deoxy-D-gluconate 6-phosphate + ADP + H+ | cytoplasm | 2.7.1.178, 2.7.1.45 | HPPC18_RS04090 | -
D ribose aldose ketose isomerase | D-ribose <-> D-ribulose | cytoplasm | - | HPPC18_RS06365 | -
D-Galactono-1,4-lactone hydroxyacylhydrolase | gamma-D-Galactonolactone + H2O <-> D-Galactonate + H+ | cytoplasm | - | WP_000173924.1 | -
L-ribulose-5-phosphate 3-epimerase | L-Ribulose 5-phosphate <-> L-Xylulose 5-phosphate | cytoplasm | - | 1163742.3.1402_38.peg | -
xylose isomerase | aldehydo-D-xylose <-> D-xylulose | cytoplasm | 5.3.1.5 | WP_000957631.1 or HPPC18_RS05735 | -

Subsystem: Pentose and glucuronate interconversions